One subsystem of 1261070.4 (emmamglass/Gardnerella_Pangenome), a genome-scale metabolic model of Gardnerella vaginalis JCP8481B: 11 reactions and 17 genes.
The model file names no subsystems; reactions are grouped by the subsystem or pathway that their identifiers have in BiGG, VMH, KEGG or MetaCyc, so a group may be only a fragment of its pathway.
Gene identifiers with a prefix, such as gvh:HMPREF9231_0963, appear to be sequence matches in KEGG and can belong to other species.

- Citrulline + ATP + L-Aspartate -> PPi + AMP + 2 H+ + L-Argininosuccinate in the cytosol. ARGSS (EC 6.3.4.5), encoded by gvh:HMPREF9231_0963.
- L-Argininosuccinate <-> L-Arginine + Fumarate in the cytosol. 2-(Nomega-L-arginino)succinate arginine-lyase (fumarate-forming) (EC 4.3.2.1), encoded by cbol:CGC65_22565 or gva:HMPREF0424_0675.
- L-Aspartate <-> D-Aspartate in the cytosol. Aspartate Racemase (EC 5.1.1.13), encoded by gva:HMPREF0424_0465.
- H2O + L-Glutamine -> NH3 + L-Glutamate in the cytosol. GLUN (EC 3.5.1.2, 3.5.1.38, 6.3.5.4), encoded by ome:OLMES_5582 or gva:HMPREF0424_0917 or haxi:HAALTHF_04080n or gva:HMPREF0424_0918.
- 2-Oxoglutarate + L-Alanine <-> Pyruvate + L-Glutamate in the cytosol. ALT (EC 2.6.1.2), encoded by gva:HMPREF0424_1311 or gva:HMPREF0424_0819.
- 2-Oxoglutarate + L-Aspartate <-> L-Glutamate + Oxaloacetate in the cytosol. 2-oxoglutarate-glutamate aminotransferase (EC 2.6.1.1), encoded by gva:HMPREF0424_1220.
- NADP + 2 L-Glutamate <-> NADPH + 2-Oxoglutarate + L-Glutamine + H+ in the cytosol. GOGAT (EC 1.4.1.13), encoded by dms:E8L03_11935 or mcg:GL4_3123.
- H2O + NADP + L-Glutamate <-> NADPH + NH3 + 2-Oxoglutarate + H+ in the cytosol. Glutamate Dehydrogenase 2 (EC 1.4.1.3, 1.4.1.4), encoded by dms:E8L03_11935 or mcg:GL4_3123.
- H2O + ATP + L-Aspartate + L-Glutamine -> L-Asparagine + PPi + AMP + L-Glutamate + 2 H+ in the cytosol. AS (EC 6.3.5.4), encoded by gva:HMPREF0424_0474.
- L-Glutamine + D-fructose-6-phosphate <-> D-Glucosamine phosphate + L-Glutamate in the cytosol. Glucosamine--Fructose-6-Phosphate Aminotransferase (Isomerizing) (EC 2.6.1.16), encoded by gva:HMPREF0424_1065.
- ATP + NH3 + L-Glutamate -> ADP + Phosphate + L-Glutamine + H+ in the cytosol. Glutamate-Ammonia Ligase (EC 6.3.1.2), encoded by gva:HMPREF0424_1112 or gva:HMPREF0424_1140.

Subsystem: Alanine, aspartate and glutamate metabolism